Path2Models BMID000000140341: Reactions with no subsystem
Organism: Yersinia pestis biovar Microtus str. 91001
21 reactions and 49 genes.

- AH2 + fumarate(2-) ⇌ succinate(2-) + an oxidized electron acceptor in the intracellular. succinate:acceptor oxidoreductase (EC 1.3.99.1), encoded by YP_0512 or YP_0513 or YP_0514 or YP_0515 or YP_1044 or YP_1045 or YP_1046 or YP_1047.
- H(+) + succinate(2-) + cystathionine ⇌ L-cysteine zwitterion + O-succinyl-L-homoserinate(1-) in the intracellular. R02508 (EC 2.5.1.48), encoded by YP_0117.
- H(+) + thioredoxin + trioxidosulfanidosulfate(1-) + O-acetyl-L-serine zwitterion ⇌ thioredoxin disulfide + acetate + L-cysteine zwitterion + HSO(3)(-) in the intracellular. O3-acetyl-L-serine:thiosulfate 2-amino-2-carboxyethyltransferase (reducing, L-cysteine-forming) (EC 2.5.1.47, 2.5.1.49, 4.2.99.8), encoded by YP_0784 or YP_2617 or YP_2635 or YP_3381.
- citrate ⇌ acetate + oxaloacetate in the intracellular. citrate oxaloacetate-lyase (forming acetate from the pro-S carboxymethyl group of citrate) (EC 4.1.3.6), encoded by YP_1670 or YP_1048.
- 2 H2O + formaldehyde ⇌ methanol + hydrogen peroxide in the intracellular. methanol:hydrogen-peroxide oxidoreductase (EC 1.11.1.21, 1.11.1.6, 1.11.1.7), encoded by YP_0931 or YP_0367.
- C15814 ⇌ C15815 in the intracellular. R07462 (EC 2.7.7.73), encoded by YP_3104.
- 2-iminoacetate + C15815 + L-tyrosine zwitterion ⇌ 4-methyl-5-(2-phosphonatooxyethyl)thiazole(2-) in the intracellular. R07465, encoded by YP_3106.
- 4-methyl-5-(2-phosphonatooxyethyl)thiazole(2-) ⇌ C15815 + 1-deoxy-D-xylulose 5-phosphate(2-) + L-tyrosine zwitterion in the intracellular. R07464, encoded by YP_3106 or YP_3107.
- H2O + cystathionine ⇌ homocysteine zwitterion + NH4(+) + pyruvate in the intracellular. Cystathionine L-homocysteine-lyase (deaminating) (EC 4.4.1.8), encoded by YP_0433 or YP_2630 or YP_2996.
- pyruvate + 2-Hydroxyethyl-ThPP ⇌ H(+) + 2-acetyllactate + Thiamine diphosphate in the intracellular. 2-Acetolactate pyruvate-lyase (carboxylating) (EC 2.2.1.6), encoded by YP_2079 or YP_2080 or YP_3147 or YP_3148 or YP_3646 or YP_3647.
- CoA + pyruvate + NAD(+) ⇌ NADH(2-) + CO(2) + acetyl-CoA(4-) in the intracellular. pyruvate:NAD+ 2-oxidoreductase (CoA-acetylating) (EC 1.2.1.-, 1.2.1.51, 1.2.4.1, 1.8.1.4, 2.3.1.12), encoded by YP_0265 or YP_0266 or YP_0268 or YP_1210 or YP_3131.
- acetyl-CoA(4-) + Carboxybiotin-carboxyl-carrier protein ⇌ malonyl-CoA(5-) + Holo-[carboxylase] in the intracellular. Acetyl-CoA:carbon-dioxide ligase (ADP-forming) (EC 6.4.1.2), encoded by YP_2396 or YP_2790 or YP_3887 or YP_3888.
- ATP + bicarbonate + Holo-[carboxylase] ⇌ Carboxybiotin-carboxyl-carrier protein + ADP + phosphate in the intracellular. biotin-carboxyl-carrier-protein:carbon-dioxide ligase (ADP-forming) (EC 6.3.4.14), encoded by YP_3888 or YP_2396 or YP_2790 or YP_3887.
- CoA + 2-oxoglutarate + NAD(+) ⇌ NADH(2-) + CO(2) + succinyl-CoA(5-) in the intracellular. 2-Oxoglutarate dehydrogenase complex (EC 1.2.1.52, 1.2.4.2, 1.8.1.4, 2.3.1.61), encoded by YP_0268 or YP_1042 or YP_1043 or YP_3131.
- 2 H(+) + 2-oxoglutarate + Enzyme N6-(lipoyl)lysine ⇌ CO(2) + [Dihydrolipoyllysine-residue succinyltransferase] S-succinyldihydrolipoyllysine in the intracellular. 2-oxoglutarate:[dihydrolipoyllysine-residue succinyltransferase]-lipoyllysine 2-oxidoreductase (decarboxylating, acceptor-succinylating) (EC 1.2.4.2), encoded by YP_0268 or YP_1042 or YP_1043 or YP_3131.
- H(+) + formate ⇌ CO(2) + H2 in the intracellular. R09094, encoded by YP_0498 or YP_3968 or YP_3969.
- NAD(+) + (2R,3S)-3-isopropylmalate(2-) ⇌ NADH(2-) + CO(2) + 4-methyl-2-oxopentanoate in the intracellular. RXN-13158.c (EC 1.1.1.85), encoded by YP_3650.
- 3 H(+) + 2 NADH(2-) + L-histidine zwitterion ⇌ L-histidinol(1+) + H2O + 2 NAD(+) in the intracellular. L-Histidinol:NAD+ oxidoreductase (EC 1.1.1.23), encoded by YP_1437.
- isocitrate(3-) ⇌ citrate in the intracellular. citrate hydroxymutase (EC 4.2.1.3), encoded by YP_0270 or YP_2019.
- (2S)-2-isopropylmalate(2-) ⇌ (2R,3S)-3-isopropylmalate(2-) in the intracellular. 3-isopropylmalate dehydratase (EC 4.2.1.33), encoded by YP_3651 or YP_3652.
- glycine + L-tyrosine zwitterion + L-aspartate(1-) + L-lysinium(1+) + L-threonine zwitterion + L-isoleucine zwitterion + L-leucine zwitterion + L-valine zwitterion + L-argininium(1+) + L-asparagine zwitterion + glutamate(1-) + L-glutamine zwitterion + L-proline + L-histidine zwitterion + L-alanine zwitterion + L-serine + L-cysteine zwitterion + L-methionine zwitterion + L-phenylalanine + L-tryptophan zwitterion + AMP + GMP(3-) + CMP + UMP(2-) + dAMP + dGMP(2-) + dCMP(2-) + dTMP + glycogen + ATP → ADP + phosphate + biomass in the biomass. BIOMASS_REACTION, no gene assigned.